UTP and CTP dephosphorylation I in Brevundimonas naejangsanensis
Subsystem of Brevundimonas-naejangsanensis (paromita98/RECONSTRUCTION-OF-GENOME-SCALE-METABOLIC-MODEL), a genome-scale metabolic model of Brevundimonas naejangsanensis. It holds 37 reactions and 3 genes.

1. ATP phosphohydrolase (protein-secreting) (rxn00062_c0), EC 7.1.2.2, 3.6.3.14
   H2O + ATP → Phosphate + H+ + ADP  (cytosol)
   Genes: NZ_CP032707_1_821048_819519 or NZ_CP032707_1_1909514_1910260

2. UDP phosphohydrolase (rxn00116_c0), EC 3.6.1.5
   H2O + UDP → Phosphate + 2 H+ + UMP  (cytosol)

3. Uridine 5'-monophosphate phosphohydrolase (rxn00708_c0), EC 3.1.3.5
   H2O + UMP → Phosphate + Uridine  (cytosol)

4. UTP phosphohydrolase (rxn00120_c0), EC 3.6.1.5
   H2O + UTP → Phosphate + H+ + UDP  (cytosol)

5. Adenosine 5'-monophosphate phosphohydrolase (rxn00132_c0), EC 3.1.3.5
   H2O + AMP → Phosphate + Adenosine  (cytosol)

6. GDP phosphohydrolase (rxn00236_c0), EC 3.6.1.5
   H2O + GDP → Phosphate + 2 H+ + GMP  (cytosol)

7. Guanosine 5'-monophosphate phosphohydrolase (rxn00913_c0), EC 3.1.3.5
   H2O + GMP → Phosphate + Guanosine  (cytosol)

8. GTP phosphohydrolase (vesicle-releasing) (rxn00241_c0), EC 3.6.1.5
   H2O + GTP → Phosphate + H+ + GDP  (cytosol)

9. Cytidine-5'-monophosphate phosphohydrolase (rxn00363_c0), EC 3.1.3.5
   H2O + CMP → Phosphate + Cytidine  (cytosol)

10. UTP:ammonia ligase(ADP-forming) (rxn00410_c0), EC 6.3.4.2
   NH3 + ATP + UTP → Phosphate + 2 H+ + ADP + CTP  (cytosol)
   Genes: NZ_CP032707_1_2834257_2832608

11. CTP phosphohydrolase (rxn00408_c0), EC 3.6.1.5
   H2O + CTP → Phosphate + H+ + CDP  (cytosol)

12. CDP phosphohydrolase (rxn00366_c0), EC 3.6.1.5
   H2O + CDP → Phosphate + 2 H+ + CMP  (cytosol)

13. UTP:L-glutamine amido-ligase (ADP-forming) (rxn00412_c0), EC 6.3.4.2
   H2O + ATP + UTP + L-Glutamine → Phosphate + 2 H+ + ADP + L-Glutamate + CTP  (cytosol)
   Genes: NZ_CP032707_1_2834257_2832608

14. Thiamin diphosphate phosphohydrolase (rxn00436_c0), EC 3.6.1.15
   H2O + TPP → Phosphate + 2 H+ + Thiamine phosphate  (cytosol)

15. ITP phosphohydrolase (rxn00513_c0), EC 3.6.1.5
   H2O + ITP → Phosphate + H+ + IDP  (cytosol)

16. IDP phosphohydrolase (rxn00706_c0), EC 3.6.1.5
   H2O + IDP → Phosphate + 2 H+ + IMP  (cytosol)

17. Inosine 5'-monophosphate phosphohydrolase (rxn00831_c0), EC 3.1.3.5
   H2O + IMP → Phosphate + Inosine  (cytosol)

18. 2'-Deoxyadenosine 5'-monophosphate phosphohydrolase (rxn01507_c0), EC 3.1.3.5
   H2O + dAMP → Phosphate + Deoxyadenosine  (cytosol)

19. dTDP phosphohydrolase (rxn01511_c0), EC 3.6.1.5
   H2O + dTDP → Phosphate + 2 H+ + dTMP  (cytosol)

20. Thymidylate 5'-phosphohydrolase (rxn01145_c0), EC 3.1.3.5
   H2O + dTMP → Phosphate + Thymidine  (cytosol)

21. 2'-Deoxyuridine 5'-monophosphate phosphohydrolase (rxn01521_c0), EC 3.1.3.5
   H2O + dUMP → Phosphate + Deoxyuridine  (cytosol)

22. NTP phosphohydrolase (rxn01666_c0), EC 3.6.1.15
   H2O + NTP → Phosphate + H+ + NDP  (cytosol)

23. Nicotinamide ribonucleotide phosphohydrolase (rxn01670_c0), EC 3.1.3.5
   H2O + Nicotinamide ribonucleotide → Phosphate + N-Ribosylnicotinamide  (cytosol)

24. dUTP nucleotidohydrolase (rxn01677_c0), EC 3.6.1.15
   H2O + dUTP → Phosphate + H+ + dUDP  (cytosol)

25. Xanthosine 5'-phosphate phosphohydrolase (rxn01961_c0), EC 3.1.3.5
   H2O + XMP → Phosphate + Xanthosine  (cytosol)

26. Nicotinate D-ribonucleotide phosphohydrolase (rxn02400_c0), EC 3.1.3.5
   H2O + Nicotinate ribonucleotide → Phosphate + Nicotinate D-ribonucleoside  (cytosol)

27. 5'-ribonucleotide phosphohydrolase (rxn05050_c0), EC 3.1.3.5
   H2O + 5'-Ribonucleotide → Phosphate + H+ + Ribonucleoside  (cytosol)

28. 5'-nucleotidase (dIMP) (rxn09010_c0), EC 3.1.3.5
   H2O + dIMP → Phosphate + Deoxyinosine  (cytosol)

29. nucleoside-triphosphatase (dITP) (rxn09011_c0), EC 3.6.1.15
   H2O + dITP → Phosphate + H+ + dIDP  (cytosol)

30. nucleoside-triphosphatase (XTP) (rxn09012_c0), EC 3.6.1.15
   H2O + XTP → Phosphate + H+ + XDP  (cytosol)

31. nucleoside triphosphate phosphohydrolase (rxn09516_c0), EC 3.6.1.15
   H2O + dGTP → Phosphate + H+ + dGDP  (cytosol)

32. NDPase (rxn09517_c0), EC 3.6.1.6
   H2O + dGDP → Phosphate + 2 H+ + dGMP  (cytosol)

33. 2'-Deoxyguanosine 5'-monophosphate phosphohydrolase (rxn01445_c0), EC 3.1.3.5
   H2O + dGMP → Phosphate + Deoxyguanosine  (cytosol)

34. nucleoside triphosphate phosphohydrolase (rxn10583_c0), EC 3.6.1.15
   H2O + dATP → Phosphate + H+ + dADP  (cytosol)

35. nucleoside triphosphate phosphohydrolase (rxn10584_c0), EC 3.6.1.15
   H2O + dCTP → Phosphate + H+ + dCDP  (cytosol)

36. dCDP nucleotidohydrolase (rxn01221_c0), EC 3.6.1.6
   H2O + dCDP → Phosphate + 2 H+ + dCMP  (cytosol)

37. 2'-Deoxycytidine 5'-monophosphate phosphohydrolase (rxn01218_c0), EC 3.1.3.5
   H2O + dCMP → Phosphate + Deoxycytidine  (cytosol)

Genes: NZ_CP032707_1_821048_819519, NZ_CP032707_1_1909514_1910260, NZ_CP032707_1_2834257_2832608